One subsystem of SRR9222246.asm1 (Gibbons-Lab/2021_microbiome_course_data), a genome-scale metabolic model of an organism or community that the file does not name: 8 reactions and 6 genes.
The model file names no subsystems; reactions are grouped by the subsystem or pathway that their identifiers have in BiGG, VMH, KEGG or MetaCyc, so a group may be only a fragment of its pathway.

reaction | equation | compartment | EC | gene rule | PMID
DCMP deaminase | DCMP + H2O + H+ => DUMP + Ammonium | cytosol | 3.5.4.12 | k141_23_30 | -
Dihydropyrimidinase | 5,6-dihydrouracil + H2O => N-Carbamoyl-beta-alanine + H+ | cytosol | 3.5.2.2 | k141_18_217 | -
Pyrimidine-nucleoside phosphorylase (cytosine) | Cytosine + Alpha-D-Ribose 1-phosphate <=> Cytidine + Phosphate | cytosol | 2.4.2.2 | k141_18_47 | -
ITP:cytidine 5'-phosphotransferase | Cytidine + ITP => CMP + H+ + IDP | cytosol | 2.7.1.48 | k141_171_47 | -
Pyruvate kinase(5) | H+ + IDP + Phosphoenolpyruvate => ITP + Pyruvate | cytosol | 2.7.1.40 | k141_84_22 | -
Uridine kinase (ITP:Uridine) | ITP + Uridine => H+ + IDP + UMP | cytosol | 2.7.1.48 | k141_171_47 | -
RNTR3_2 | CTP + Reduced FMN => DCTP + FMN C17H19N4O9P + H2O | cytosol | - | k141_14_3 | -
RNTR4_2 | Reduced FMN + UTP => DUTP + FMN C17H19N4O9P + H2O | cytosol | - | k141_14_3 | -

Genes: k141_23_30, k141_18_217, k141_171_47, k141_84_22, k141_18_47, k141_14_3

Subsystem: Pyrimidine metabolism